Cardiolipin Biosynthesis CL(a-13:0/a-15:0/i-20:0/18:2(9Z,11Z))[rac] (SMP0591028)

Organism: Rattus norvegicus
Category: Metabolite Pathway / Metabolic
Propagated by homology from SMP0360875

Description:
Cardiolipin (CL) is an important component of the inner mitochondrial membrane where it constitutes about 20% of the total lipid composition. It is essential for the optimal function of numerous enzymes that are involved in mitochondrial energy metabolism (Wikipedia). Cardiolipin biosynthesis occurs mainly in the mitochondria, but there also exists an alternative synthesis route for CDP-diacylglycerol that takes place in the endoplasmic reticulum. This second route may supplement this pathway. All membrane-localized enzymes are coloured dark green in the image. First, dihydroxyacetone phosphate (or glycerone phosphate) from glycolysis is used by the cytosolic enzyme glycerol-3-phosphate dehydrogenase [NAD(+)] to synthesize sn-glycerol 3-phosphate. Second, the mitochondrial outer membrane enzyme glycerol-3-phosphate acyltransferase esterifies an acyl-group to the sn-1 position of sn-glycerol 3-phosphate to form 1-acyl-sn-glycerol 3-phosphate (lysophosphatidic acid or LPA). Third, the enzyme 1-acyl-sn-glycerol-3-phosphate acyltransferase converts LPA into phosphatidic acid (PA or 1,2-diacyl-sn-glycerol 3-phosphate) by esterifying an acyl-group to the sn-2 position of the glycerol backbone. PA is then transferred to the inner mitochondrial membrane to continue cardiolipin synthesis. Fourth, magnesium-dependent phosphatidate cytidylyltransferase catalyzes the conversion of PA into CDP-diacylglycerol. Fifth, CDP-diacylglycerol--glycerol-3-phosphate 3-phosphatidyltransferase synthesizes phosphatidylglycerophosphate (PGP). Sixth, phosphatidylglycerophosphatase and protein-tyrosine phosphatase dephosphorylates PGP to form phosphatidylglycerol (PG). Last, cardiolipin synthase catalyzes the synthesis of cardiolipin by transferring a phosphatidyl group from a second CDP-diacylglycerol to PG. It requires a divalent metal cation cofactor.

References:
PMID 15057822, PMID 22673903, PMID 15489334, PMID 15632090